One subsystem of Path2Models BMID000000142347, a genome-scale metabolic model of Aequorivita sublithincola (strain DSM 14238 / LMG 21431 / ACAM 643 / 9-3): 2 reactions and 1 gene.
The model assigns no subsystems; reactions are grouped by the KEGG pathway of their KEGG reaction, so a group may be only a fragment of its pathway. Arrows are two-way because the pipeline did not curate directions.

reaction | equation | compartment | EC | gene rule | PMID
R07809_c | H2O + MNXM9280 ⇌ N-acetyl-D-galactosamine + MNXM9325 | intracellular | 3.2.1.52 | Aeqsu_1088 | -
R07810_c | H2O + MNXM7904 ⇌ N-acetyl-D-galactosamine + MNXM9325 | intracellular | 3.2.1.52 | Aeqsu_1088 | -

Subsystem: Glycosaminoglycan degradation